Glycerolipid metabolism in an organism or community that the file does not name
Subsystem of Model Exported from COBRA Toolbox (yms-xjtu/gsmmv1), a genome-scale metabolic model of an organism or community that the file does not name. It holds 9 reactions and 5 genes.

reaction | equation | compartment | EC | gene rule | PMID
ATP:glycerol 3-phosphotransferase | ATP + Glycerol => ADP + H+ + Glycerol-3-phosphate | cytosol | 2.7.1.30 | TX73_RS19190 | -
Glycerone phosphate phosphohydrolase (alkaline optimum) | H2O + Glycerone-phosphate => Phosphate + Glycerone | cytosol | 3.1.3.1 | TX73_RS02035 | -
Glycerol:NAD+ oxidoreductase | NAD + Glycerol <=> NADH + H+ + D-Glyceraldehyde | cytosol | 1.1.1.21 | TX73_RS03490 | -
D-Glyceraldehyde:NAD+ oxidoreductase | H2O + NAD + D-Glyceraldehyde => NADH + 2 H+ + Glycerate | cytosol | 1.2.1.3 | TX73_RS06195 | -
ATP:1,2-diacylglycerol 3-phosphotransferase_DA | 100 ATP + 1,2-Diacyl-sn-glycerol => 100 ADP + 100 H+ + 1,2-diacyl-sn-glycerol 3-phosphate | cytosol | 2.7.1.107 | TX73_RS10230 | -
UDP-6-sulfo-6-deoxyglucose sulfohydrolase | UDP-glucose + Sulfite => H2O + UDP-6-sulfoquinovose | cytosol | 3.13.1.1 | - | -
UDP-sulfoquinovose:diacylglycerol alpha-D-sulfoquinovosyltransferase_DA | UDP-6-sulfoquinovose + 1,2-Diacyl-sn-glycerol => UDP + SQDG | cytosol | 2.4.1.- | - | -
UDP-sulfoquinovose:diacylglycerol alpha-D-sulfoquinovosyltransferase_LN | UDP-6-sulfoquinovose + 1,2-Diacyl-sn-glycerol <=> UDP + SQDG | cytosol | 2.4.1.- | - | -
ATP:1,2-diacylglycerol 3-phosphotransferase_LN | 100 ATP + 1,2-Diacyl-sn-glycerol <=> 100 ADP + 100 H+ + 1,2-diacyl-sn-glycerol 3-phosphate | cytosol | 2.7.1.107 | TX73_RS10230 | -